Folate biosynthesis - Wolbachia endosymbiont of Wiebesia pumilae
KEGG pathway wew00790
Organism: Wolbachia endosymbiont of Wiebesia pumilae (Prokaryotes > Bacteria > Alphaproteobacteria > Wolbachia)
Projected from a reference pathway through KEGG orthologs, so not all of it need apply to this organism.
Only part of this genome's gene assignments is listed here.
Class: Metabolism > Metabolism of cofactors and vitamins

[Tetrahydrofolate biosynthesis, mediated by ribA and trpF, GTP => THF (module M00840, partly present)]
1) GTP => 2,5-Diamino-6-(5-phospho-D-ribosylamino)pyrimidin-4(3H)-one. GTP + 4 H2O <=> Formate + 2,5-Diamino-6-(5-phospho-D-ribosylamino)pyrimidin-4(3H)-one + 2 Orthophosphate (R00425, EC 3.5.4.25). Catalysed by GTP cyclohydrolase II: HUB92_02105.
2) 2,5-Diamino-6-(5-phospho-D-ribosylamino)pyrimidin-4(3H)-one => Dihydroneopterin phosphate. Reaction R11072.
3) Dihydroneopterin phosphate => 7,8-Dihydroneopterin. Reaction R04621.
4) 7,8-Dihydroneopterin => 6-(Hydroxymethyl)-7,8-dihydropterin. 7,8-Dihydroneopterin <=> Glycolaldehyde + 6-(Hydroxymethyl)-7,8-dihydropterin (R03504, EC 4.1.2.25). Catalysed by 7,8-dihydroneopterin aldolase/epimerase/oxygenase: HUB92_05005.
5) 6-(Hydroxymethyl)-7,8-dihydropterin => 6-Hydroxymethyl-7,8-dihydropterin diphosphate. ATP + 6-(Hydroxymethyl)-7,8-dihydropterin <=> AMP + 6-Hydroxymethyl-7,8-dihydropterin diphosphate (R03503, EC 2.7.6.3). Catalysed by 2-amino-4-hydroxy-6-hydroxymethyldihydropteridine diphosphokinase / dihydropteroate synthase: folP (HUB92_05000).
6) From the product of step 4: 6-(Hydroxymethyl)-7,8-dihydropterin => Dihydropteroate. 6-(Hydroxymethyl)-7,8-dihydropterin + 4-Aminobenzoate <=> Dihydropteroate + H2O (R03066, EC 2.5.1.15). Catalysed by 2-amino-4-hydroxy-6-hydroxymethyldihydropteridine diphosphokinase / dihydropteroate synthase: folP.
7) From the product of step 5: 6-Hydroxymethyl-7,8-dihydropterin diphosphate => Dihydropteroate. 6-Hydroxymethyl-7,8-dihydropterin diphosphate + 4-Aminobenzoate <=> Diphosphate + Dihydropteroate (R03067, EC 2.5.1.15). Catalysed by 2-amino-4-hydroxy-6-hydroxymethyldihydropteridine diphosphokinase / dihydropteroate synthase: folP.
8) Dihydropteroate => Dihydrofolate. ATP + Dihydropteroate + L-Glutamate <=> ADP + Orthophosphate + Dihydrofolate (R02237, EC 6.3.2.12, 6.3.2.17). Catalysed by dihydrofolate synthase / folylpolyglutamate synthase: HUB92_04185.
9) Dihydrofolate <=> Tetrahydrofolate. Tetrahydrofolate + NAD+ <=> Dihydrofolate + NADH + H+ (R00936, EC 1.5.1.3). Catalysed by dihydrofolate reductase: HUB92_04995. Alternatively: Tetrahydrofolate + NADP+ <=> Dihydrofolate + NADPH + H+ (R00939, EC 1.5.1.3). Catalysed by dihydrofolate reductase: HUB92_04995.

[Further reactions]
- 7,8-Dihydroneopterin => 7,8-Dihydroxanthopterin. 7,8-Dihydroneopterin + Oxygen <=> 7,8-Dihydroxanthopterin + Formate + Glycolaldehyde (R11037, EC 1.13.11.81). Catalysed by 7,8-dihydroneopterin aldolase/epimerase/oxygenase: HUB92_05005.
- 7,8-Dihydroneopterin <=> 7,8-Dihydromonapterin (R11073, EC 5.1.99.8). Catalysed by 7,8-dihydroneopterin aldolase/epimerase/oxygenase: HUB92_05005.
- Dihydrofolate <=> Folate. Dihydrofolate + NAD+ <=> Folate + NADH + H+ (R02235, EC 1.5.1.3). Catalysed by dihydrofolate reductase: HUB92_04995.
- Folate => Tetrahydrofolate. Tetrahydrofolate + 2 NAD+ <=> Folate + 2 NADH + 2 H+ (R00937, EC 1.5.1.3). Catalysed by dihydrofolate reductase: HUB92_04995.
- Tetrahydrofolate <=> THF-L-glutamate. ATP + Tetrahydrofolate + L-Glutamate <=> ADP + Orthophosphate + THF-L-glutamate (R00942, EC 6.3.2.17). Catalysed by dihydrofolate synthase / folylpolyglutamate synthase: HUB92_04185.
- Folate => Tetrahydrofolate. Tetrahydrofolate + 2 NADP+ <=> Folate + 2 NADPH + 2 H+ (R00940, EC 1.5.1.3). Catalysed by dihydrofolate reductase: HUB92_04995.
- Dihydrofolate <=> Folate. Dihydrofolate + NADP+ <=> Folate + NADPH + H+ (R02236, EC 1.5.1.3). Catalysed by dihydrofolate reductase: HUB92_04995.
- 7,8-Dihydrobiopterin => Tetrahydrobiopterin. Tetrahydrobiopterin + NADP+ <=> 7,8-Dihydrobiopterin + NADPH + H+ (R11765, EC 1.5.1.3). Catalysed by dihydrofolate reductase: HUB92_04995.
- THF-polyglutamate <=> THF-polyglutamate. ATP + THF-polyglutamate(n) + L-Glutamate <=> ADP + Orthophosphate + THF-polyglutamate(n+1) (R04241, EC 6.3.2.17). Catalysed by dihydrofolate synthase / folylpolyglutamate synthase: HUB92_04185.
